One subsystem of starting_model (opencobra/cobratoolbox), a genome-scale metabolic model of Homo sapiens: 78 reactions and 12 genes.

reaction | equation | compartment | EC | gene rule | PMID
Acgagbside hs intracellular transport | alpha GalNAc globoside [cytosol] <-> alpha GalNAc globoside [Golgi apparatus] | several | - | - | -
Blood group intracellular transport | Type IIIA glycolipid [Golgi apparatus] <-> Type IIIA glycolipid [cytosol] | several | - | - | -
Blood group intracellular transport | Type IIIAb [Golgi apparatus] <-> Type IIIAb [cytosol] | several | - | - | -
N-acetyl-galactosamine intracellular transport | N-Acetyl-D-galactosamine [Golgi apparatus] <-> N-Acetyl-D-galactosamine [cytosol] | several | - | - | -
Acgbgbside hs intracellular transport | beta GalNAc globoside [cytosol] <-> beta GalNAc globoside [Golgi apparatus] | several | - | - | -
Acn13acngalgbside hs intracellular transport | sialyl (1,3) sialyl (2,6) galactosylgloboside [cytosol] <-> sialyl (1,3) sialyl (2,6) galactosylgloboside [Golgi apparatus] | several | - | - | -
Acn23acngalgbside intracellular transport | sialyl (2,3) sialyl (2,6) galactosylgloboside [cytosol] <-> sialyl (2,3) sialyl (2,6) galactosylgloboside [Golgi apparatus] | several | - | - | -
Blood group intracellular transport | 3,8-LD1 [Golgi apparatus] <-> 3,8-LD1 [cytosol] | several | - | - | -
Acnacngalgbside hs intracellular transport | disialyl galactosylgloboside [cytosol] <-> disialyl galactosylgloboside [Golgi apparatus] | several | - | - | -
Blood group intracellular transport | VI3NeuAc-nLc6Cer [Golgi apparatus] <-> VI3NeuAc-nLc6Cer [cytosol] | several | - | - | -
Acetate transport, Golgi apparatus | Acetate [cytosol] <-> Acetate [Golgi apparatus] | several | - | - | -
Ceramide transport protein | N-acylsphingosine [cytosol] <-> N-acylsphingosine [Golgi apparatus] | several | - | CERT1 | -
Ceramide transport protein | D-glucosyl-N-acylsphingosine [cytosol] <-> D-glucosyl-N-acylsphingosine [Golgi apparatus] | several | - | CERT1 | -
Choline phosphate intracellular transport | choline phosphate(1-) [cytosol] <-> choline phosphate(1-) [Golgi apparatus] | several | - | - | -
Choline intracellular transport | Choline [Golgi apparatus] <-> Choline [cytosol] | several | - | - | -
Cholesterol efflux (ATP depedent), golgi | H2O [cytosol] + ATP(4-) [cytosol] + cholesterol [Golgi apparatus] -> H+ [cytosol] + ADP [cytosol] + phosphate [cytosol] + cholesterol [cytosol] | several | - | ABCA1 | -
CMP-Sia Golgi transport via CMP antiport | CMP-N-acetyl-beta-neuraminate(2-) [cytosol] + CMP [Golgi apparatus] <-> CMP [cytosol] + CMP-N-acetyl-beta-neuraminate(2-) [Golgi apparatus] | several | - | SLC35A1 | -
CO2 Golgi transport | CO2 [cytosol] <-> CO2 [Golgi apparatus] | several | - | - | -
CoA transport in Golgi via diffusion | CoA [cytosol] <-> CoA [Golgi apparatus] | several | - | - | -
Digalsgalside hs intracellular transport | Digalactosylceramidesulfate [cytosol] <-> Digalactosylceramidesulfate [Golgi apparatus] | several | - | - | -
Digalside hs intracellular transport | Digalactosylceramide [cytosol] <-> Digalactosylceramide [Golgi apparatus] | several | - | - | -
F1alpha transport (from golgi to lysosome) | F1alpha [Golgi apparatus] <-> F1alpha [lysosome] | several | - | - | -
Blood group intracellular transport | III3Fuc-nLc6Cer [Golgi apparatus] <-> III3Fuc-nLc6Cer [cytosol] | several | - | - | -
Blood group intracellular transport | Lea glycolipid [Golgi apparatus] <-> Lea glycolipid [cytosol] | several | - | - | -
Blood group intracellular transport | (Gal)2 (GalNAc)1 (Glc)1 (GlcNAc)1 (LFuc)2 (Cer)1 [Golgi apparatus] <-> (Gal)2 (GalNAc)1 (Glc)1 (GlcNAc)1 (LFuc)2 (Cer)1 [cytosol] | several | - | - | -
Blood group intracellular transport | IV3-a-NeuAc,III3-a-Fuc-nLc4Cer [Golgi apparatus] <-> IV3-a-NeuAc,III3-a-Fuc-nLc4Cer [cytosol] | several | - | - | -
Blood group intracellular transport | IV3-a-Neu5Ac,III4-a-Fuc-Lc4Cer [Golgi apparatus] <-> IV3-a-Neu5Ac,III4-a-Fuc-Lc4Cer [cytosol] | several | - | - | -
Blood group intracellular transport | Ley glycolipid [Golgi apparatus] <-> Ley glycolipid [cytosol] | several | - | - | -
Blood group intracellular transport | V3Fuc,III3Fuc-nLc6Cer [Golgi apparatus] <-> V3Fuc,III3Fuc-nLc6Cer [cytosol] | several | - | - | -
Blood group intracellular transport | (Gal)4 (Glc)1 (GlcNAc)3 (LFuc)3 (Cer)1 [Golgi apparatus] <-> (Gal)4 (Glc)1 (GlcNAc)3 (LFuc)3 (Cer)1 [cytosol] | several | - | - | -
Blood group intracellular transport | (Gal)3 (Glc)1 (GlcNAc)2 (LFuc)3 (Cer)1 [Golgi apparatus] <-> (Gal)3 (Glc)1 (GlcNAc)2 (LFuc)3 (Cer)1 [cytosol] | several | - | - | -
Blood group intracellular transport | Leb glycolipid [Golgi apparatus] <-> Leb glycolipid [cytosol] | several | - | - | -
Blood group intracellular transport | Lacto-N-fucopentaosyl III ceramide [Golgi apparatus] <-> Lacto-N-fucopentaosyl III ceramide [cytosol] | several | - | - | -
Blood group intracellular transport | (Gal)3 (Glc)1 (GlcNAc)1 (LFuc)2 (Cer)1 [Golgi apparatus] <-> (Gal)3 (Glc)1 (GlcNAc)1 (LFuc)2 (Cer)1 [cytosol] | several | - | - | -
Fucgalgbside hs intracellular transport | fucosyl galactosylgloboside [cytosol] <-> fucosyl galactosylgloboside [Golgi apparatus] | several | - | - | -
Galacglcgalgbside hs intracellular transport | Gal-GlcNAc-Gal globoside [cytosol] <-> Gal-GlcNAc-Gal globoside [Golgi apparatus] | several | - | - | -
Blood group intracellular transport | (Gal)3 (Glc)1 (GlcNAc)1 (LFuc)1 (Cer)1 [Golgi apparatus] <-> (Gal)3 (Glc)1 (GlcNAc)1 (LFuc)1 (Cer)1 [cytosol] | several | - | - | -
Blood group intracellular transport | (Gal)4 (Glc)1 (GlcNAc)2 (LFuc)1 (Cer)1 [Golgi apparatus] <-> (Gal)4 (Glc)1 (GlcNAc)2 (LFuc)1 (Cer)1 [cytosol] | several | - | - | -
Blood group intracellular transport | (Gal)6 (Glc)1 (GlcNAc)3 (LFuc)2 (Cer)1 [Golgi apparatus] <-> (Gal)6 (Glc)1 (GlcNAc)3 (LFuc)2 (Cer)1 [cytosol] | several | - | - | -
Galgalgalthcrm hs intracellular transport | Gal-Gal-Gal-Gal-Gal-Glc-Cer [cytosol] <-> Gal-Gal-Gal-Gal-Gal-Glc-Cer [Golgi apparatus] | several | - | - | -
Galgluside hs intracellular transport | galactosyl glucosyl ceramide [cytosol] <-> galactosyl glucosyl ceramide [Golgi apparatus] | several | - | - | -
Galactocerebroside intracellular transport | D-galactosyl-N-acylsphingosine [cytosol] <-> D-galactosyl-N-acylsphingosine [Golgi apparatus] | several | - | - | -
Gd1b2 hs intracellular transport | GD1beta [cytosol] <-> GD1beta [Golgi apparatus] | several | - | - | -
Gd1c hs  intracellular transport | GD1c [cytosol] <-> GD1c [Golgi apparatus] | several | - | - | -
GDP intracellular transport | GDP [cytosol] <-> GDP [Golgi apparatus] | several | - | - | -
Glucose transport, Golgi apparatus | D-glucose [cytosol] <-> D-glucose [Golgi apparatus] | several | - | SLC2A1 | -
Gp1calpha hs intracellular transport | GP1c alpha [cytosol] <-> GP1c alpha [Golgi apparatus] | several | - | - | -
Gp1c hs intracellular transport | GP1c [cytosol] <-> GP1c [Golgi apparatus] | several | - | - | -
Gq1balpha hs intracellular transport | GQ1balpha [cytosol] <-> GQ1balpha [Golgi apparatus] | several | - | - | -
Gq1b hs intracellular transport | GQ1b [cytosol] <-> GQ1b [Golgi apparatus] | several | - | - | -
Gt1a hs intracellular transport | GT1a [cytosol] <-> GT1a [Golgi apparatus] | several | - | - | -
H2O transport, Golgi apparatus | H2O [cytosol] <-> H2O [Golgi apparatus] | several | - | - | -
Proton transport, Golgi | H+ [Golgi apparatus] <-> H+ [cytosol] | several | - | - | -
Potassium transport  via proton antiport | H+ [Golgi apparatus] + potassium [cytosol] <-> H+ [cytosol] + potassium [Golgi apparatus] | several | - | (SLC9A7) or (SLC9A8) | -
Mannose efflux from Golgi apparatus | D-Mannose [Golgi apparatus] -> D-Mannose [cytosol] | several | - | - | -
Sodium proton antiporter (H:NA is 1:1) | Sodium [cytosol] + H+ [Golgi apparatus] <-> H+ [cytosol] + Sodium [Golgi apparatus] | several | - | (SLC9A7) or (SLC9A8) | -
Oagd3 hs intracellular transport | 9-O-Acetylated GD3 [cytosol] <-> 9-O-Acetylated GD3 [Golgi apparatus] | several | - | - | -
Oagt3 hs intracellular transport | 9-O-Acetylated GT3 [cytosol] <-> 9-O-Acetylated GT3 [Golgi apparatus] | several | - | - | -
3'-Phosphoadenylyl sufate Golgi transport | 3'-Phosphoadenylyl sulfate [cytosol] <-> 3'-Phosphoadenylyl sulfate [Golgi apparatus] | several | - | SLC35B2 | -
Adenosine 3',5'-bisphosphate Golgi transport | Adenosine 3',5'-bisphosphate [Golgi apparatus] -> Adenosine 3',5'-bisphosphate [cytosol] | several | - | - | -
Phosphatidate scramblase | phosphatidate(2-) [cytosol] <-> phosphatidate(2-) [Golgi apparatus] | several | - | - | -
Phosphatidylcholine scramblase | Phosphatidylcholine [cytosol] <-> Phosphatidylcholine [Golgi apparatus] | several | - | - | -
Phosphatidylethanolamine scramblase | phosphatidylethanolamine [cytosol] <-> phosphatidylethanolamine [Golgi apparatus] | several | - | - | -
Phosphate transport, Golgi apparatus | phosphate [Golgi apparatus] -> phosphate [cytosol] | several | - | - | -
Phosphatidylserine scramblase | phosphatidylserine [cytosol] <-> phosphatidylserine [Golgi apparatus] | several | - | - | -
Sgalside hs intracellular transport | sulfatide galactocerebroside [cytosol] <-> sulfatide galactocerebroside [Golgi apparatus] | several | - | - | -
Sphingomyelin intracellular transport | sphingomyelin betaine [cytosol] <-> sphingomyelin betaine [Golgi apparatus] | several | - | - | -
Ser/Thrtg | protein-linked serine or threonine residue (O-glycosylation site) [Golgi apparatus] <-> protein-linked serine or threonine residue (O-glycosylation site) [lysosome] | several | - | - | -
UDPgalactose transport  Golgi apparatus | UDPgalactose [cytosol] -> UDPgalactose [Golgi apparatus] | several | - | - | -
UDP-Gal Golgi transport via CMP antiport | UDPgalactose [cytosol] + UMP [Golgi apparatus] <-> UDPgalactose [Golgi apparatus] + UMP [cytosol] | several | - | SLC35A2 | -
UDPGlcA Golgi transport via UMP antiport | UDP-D-glucuronate [Golgi apparatus] + UMP [cytosol] <-> UDP-D-glucuronate [cytosol] + UMP [Golgi apparatus] | several | - | - | -
UDP-Glc Golgi transport via CMP antiport | UDPglucose [cytosol] + UMP [Golgi apparatus] <-> UMP [cytosol] + UDPglucose [Golgi apparatus] | several | - | (SLC35A3) or (SLC35B4) or (SLC35D2) | -
UDP-Xyl Golgi transport via CMP antiport | UMP [Golgi apparatus] + UDP-alpha-D-xylose(2-) [cytosol] <-> UMP [cytosol] + UDP-alpha-D-xylose(2-) [Golgi apparatus] | several | - | SLC35B4 | -
UDP-GalNAc Golgi transport via CMP antiport | UMP [Golgi apparatus] + UDP-N-acetyl-D-galactosamine [cytosol] <-> UDP-N-acetyl-D-galactosamine [Golgi apparatus] + UMP [cytosol] | several | - | SLC35A2 | -
UDP-GlcNAc Golgi transport via CMP antiport | UDP-N-acetyl-D-glucosamine [cytosol] + UMP [Golgi apparatus] <-> UDP-N-acetyl-D-glucosamine [Golgi apparatus] + UMP [cytosol] | several | - | SLC35D2 | -
Xyl-L-Ser (protein) transport from endoplasmic reticulum to Golgi apparatus | Xyl-L-Ser (protein) [endoplasmic reticulum] -> Xyl-L-Ser (protein) [Golgi apparatus] | several | - | - | -
GDPFuc Golgi transport via CMP antiport | GDP-L-fucose [cytosol] + GMP [Golgi apparatus] <-> GDP-L-fucose [Golgi apparatus] + GMP [cytosol] | several | - | SLC35C1 | -
GMP transport (Golgi) | GMP [cytosol] <-> GMP [Golgi apparatus] | several | - | - | -

Subsystem: Transport, Golgi Apparatus